Cardiolipin Biosynthesis CL(14:0/i-14:0/15:0/a-17:0) (SMP0202963, PW204656)

Organism: Homo sapiens
Category: Metabolic

Summary
Cardiolipin (CL) is an important component of the inner mitochondrial membrane where it constitutes about 20% of the total lipid composition. It is essential for the optimal function of numerous enzymes that are involved in mitochondrial energy metabolism (Wikipedia). Cardiolipin biosynthesis occurs mainly in the mitochondria, but there also exists an alternative synthesis route for CDP-diacylglycerol that takes place in the endoplasmic reticulum. This second route may supplement this pathway. All membrane-localized enzymes are coloured dark green in the image. First, dihydroxyacetone phosphate (or glycerone phosphate) from glycolysis is used by the cytosolic enzyme glycerol-3-phosphate dehydrogenase [NAD(+)] to synthesize sn-glycerol 3-phosphate. Second, the mitochondrial outer membrane enzyme glycerol-3-phosphate acyltransferase esterifies an acyl-group to the sn-1 position of sn-glycerol 3-phosphate to form 1-acyl-sn-glycerol 3-phosphate (lysophosphatidic acid or LPA). Third, the enzyme 1-acyl-sn-glycerol-3-phosphate acyltransferase converts LPA into phosphatidic acid (PA or 1,2-diacyl-sn-glycerol 3-phosphate) by esterifying an acyl-group to the sn-2 position of the glycerol backbone. PA is then transferred to the inner mitochondrial membrane to continue cardiolipin synthesis. Fourth, magnesium-dependent phosphatidate cytidylyltransferase catalyzes the conversion of PA into CDP-diacylglycerol. Fifth, CDP-diacylglycerol--glycerol-3-phosphate 3-phosphatidyltransferase synthesizes phosphatidylglycerophosphate (PGP). Sixth, phosphatidylglycerophosphatase and protein-tyrosine phosphatase dephosphorylates PGP to form phosphatidylglycerol (PG). Last, cardiolipin synthase catalyzes the synthesis of cardiolipin by transferring a phosphatidyl group from a second CDP-diacylglycerol to PG. It requires a divalent metal cation cofactor.

Reactions among these elements
1. Dihydroxyacetone phosphate + NADH => Glycerol 3-phosphate + NAD; catalysed by Glycerol-3-phosphate dehydrogenase [NAD(+)], cytoplasmic (GPD1)
2. Tetradecanoyl-CoA  + Glycerol 3-phosphate => Coenzyme A + LysoPA(14:0/0:0); catalysed by Glycerol-3-phosphate acyltransferase (GPAM), glycerol-3-phosphate acyltransferase

Proteins
Glycerol-3-phosphate dehydrogenase [NAD(+)], cytoplasmic (GPD1, P21695); 1-Acyl-sn-glycerol-3-phosphate acyltransferase epsilon (AGPAT5, Q9NUQ2); Phosphatidate cytidylyltransferase 2 (CDS2, O95674); CDP-diacylglycerol--glycerol-3-phosphate 3-phosphatidyltransferase, mitochondrial (PGS1, Q32NB8); Phosphatidylglycerophosphatase and protein-tyrosine phosphatase 1 (PTPMT1, Q8WUK0); Cardiolipin synthase (CRLS1, Q9UJA2); Glycerol-3-phosphate acyltransferase

Genes in the diagram
GPAM

Metabolites
Coenzyme A; Cytidine monophosphate; Cytidine triphosphate; Dihydroxyacetone phosphate; Glycerol 3-phosphate; Hydrogen Ion; Isotetradecanoyl-CoA; LysoPA(14:0/0:0); NAD; NADH; PG(16:0/16:0); Phosphate; Pyrophosphate; Tetradecanoyl-CoA ; Water

References
PMID 16678169, PMID 21173190, PMID 22409430, PMID 18238778, PMID 16460752, PMID 24549054, PMID 7772607, PMID 14702039, PMID 17974005